Phenylalanine metabolism in Terrisporobacter nov ERR2221319
Subsystem of AGORA2 Terrisporobacter nov ERR2221319, a genome-scale metabolic model of Terrisporobacter nov ERR2221319, version 2.01. It holds 10 reactions and 15 genes.

1. 3-deoxy-D-arabino-heptulosonate 7-phosphate synthetase (DDPA), EC 4.1.2.15
   D-Erythrose 4-phosphate + H2O + Phosphoenolpyruvate => 2-Dehydro-3-deoxy-D-arabino-heptonate 7-phosphate + phosphate  (cytosol)
   Genes: unknown genes and (ERR2221319.contigs.RAST.CDS.1233 or ERR2221319.contigs.RAST.CDS.3007 or ERR2221319.contigs.RAST.CDS.1286)

2. 3-dehydroquinate synthase (DHQS), EC 4.2.3.4
   2-Dehydro-3-deoxy-D-arabino-heptonate 7-phosphate => 3-Dehydroquinate + phosphate  (cytosol)
   Genes: ERR2221319.contigs.RAST.CDS.2515

3. 3-dehydroquinate dehydratase, irreversible (DHQTi), EC 4.2.1.10
   3-Dehydroquinate => 3-Dehydroshikimate + H2O  (cytosol)
   Genes: ERR2221319.contigs.RAST.CDS.2095

4. shikimate dehydrogenase (SHK3Dr), EC 1.1.1.25
   3-Dehydroshikimate + H+ + NADPH <=> NADP+ + Shikimate  (cytosol)
   Genes: ERR2221319.contigs.RAST.CDS.2101

5. shikimate kinase (SHKK), EC 2.7.1.71
   ATP + Shikimate => ADP + H+ + Shikimate 5-phosphate  (cytosol)
   Genes: ERR2221319.contigs.RAST.CDS.2094

6. 3-phosphoshikimate 1-carboxyvinyltransferase (PSCVT), EC 2.5.1.19
   Phosphoenolpyruvate + Shikimate 5-phosphate <=> 5-O-(1-Carboxyvinyl)-3-phosphoshikimate + phosphate  (cytosol)
   Genes: ERR2221319.contigs.RAST.CDS.1285 or ERR2221319.contigs.RAST.CDS.2516

7. chorismate synthase (CHORS), EC 4.2.3.5
   5-O-(1-Carboxyvinyl)-3-phosphoshikimate => chorismate + phosphate  (cytosol)
   Genes: ERR2221319.contigs.RAST.CDS.2514 or ERR2221319.contigs.RAST.CDS.1284

8. L-arogenate:2-oxoglutarate aminotransferase (LARGNAT), EC 2.6.1.57
   L-Arogenate + Oxaloacetate <=> L-aspartate + Prephenate  (cytosol)
   Genes: ERR2221319.contigs.RAST.CDS.2987

9. prephenate dehydratase (PPNDH), EC 4.2.1.51
   H+ + Prephenate => CO2 + H2O + keto-phenylpyruvate  (cytosol)
   Genes: ERR2221319.contigs.RAST.CDS.1283

10. Phenylalanine Transaminase (PHETA1), EC 2.6.1.1, 2.6.1.42, 2.6.1.5, 2.6.1.57, 2.6.1.58, 2.6.1.9
   2-Oxoglutarate + L-phenylalanine <=> L-glutamate + keto-phenylpyruvate  (cytosol)
   Genes: ERR2221319.contigs.RAST.CDS.2987 or ((ERR2221319.contigs.RAST.CDS.3646 or ERR2221319.contigs.RAST.CDS.1970) and unknown gene)

Genes: ERR2221319.contigs.RAST.CDS.2514, ERR2221319.contigs.RAST.CDS.1284, ERR2221319.contigs.RAST.CDS.1233, ERR2221319.contigs.RAST.CDS.3007, ERR2221319.contigs.RAST.CDS.1286, ERR2221319.contigs.RAST.CDS.2515, ERR2221319.contigs.RAST.CDS.2095, ERR2221319.contigs.RAST.CDS.2987, ERR2221319.contigs.RAST.CDS.3646, ERR2221319.contigs.RAST.CDS.1970, ERR2221319.contigs.RAST.CDS.1283, ERR2221319.contigs.RAST.CDS.1285, ERR2221319.contigs.RAST.CDS.2516, ERR2221319.contigs.RAST.CDS.2101, ERR2221319.contigs.RAST.CDS.2094